One subsystem of Model Exported from COBRA Toolbox (jensenlab/BacterAI), a genome-scale metabolic model of an organism or community that the file does not name: 7 reactions and 7 genes.
The model file names no subsystems; reactions are grouped by the subsystem or pathway that their identifiers have in BiGG, VMH, KEGG or MetaCyc, so a group may be only a fragment of its pathway.

1. L-aspartate-4-semialdehyde hydro-lyase [adding pyruvate and cyclizing; (2S,4S)-4-hydroxy-2,3,4,5-tetrahydrodipicolinate-forming], EC 4.3.3.7
   Pyruvate + L-Aspartate4-semialdehyde → H2O + 2 H+ + (2S,4S)-4-Hydroxy-2,3,4,5-tetrahydrodipicolinate  (cytosol)
   Genes: SSA_1193

2. 2,3,4,5-Tetrahydrodipicolinate:NADP+ oxidoreductase, EC 1.17.1.8
   NADPH + 2 H+ + (2S,4S)-4-Hydroxy-2,3,4,5-tetrahydrodipicolinate → H2O + NADP + tetrahydrodipicolinate  (cytosol)
   Genes: SSA_1085

3. Succinyl-CoA:2,3,4,5-tetrahydropyridine-2,6-dicarboxylate, EC 2.3.1.117
   H2O + Succinyl-CoA + tetrahydrodipicolinate → CoA + N-Succinyl-L-2-amino-6-oxopimelate  (cytosol)
   Genes: SSA_2174

4. N-Succinyl-L-2,6-diaminoheptanedioate:2-ocoglytarate, EC 2.6.1.17
   L-Glutamate + N-Succinyl-L-2-amino-6-oxopimelate ⇌ 2-Oxoglutarate + N-Succinyl-L-2,6-diaminopimelate  (cytosol)
   Genes: SSA_0760

5. N-Succinyl-LL-2,6-diaminoheptanedioate amidohydrolase, EC 3.5.1.18
   H2O + N-Succinyl-L-2,6-diaminopimelate → Succinate + LL-2,6-Diaminopimelate  (cytosol)
   Genes: SSA_0589

6. LL-2,6-Diaminoheptanedioate 2-epimerase, EC 5.1.1.7
   LL-2,6-Diaminopimelate ⇌ meso-2,6-Diaminopimelate  (cytosol)
   Genes: SSA_Gap1

7. meso-2,6-Diaminoheptanedioate carboxy-lyase, EC 4.1.1.20
   H+ + meso-2,6-Diaminopimelate → CO2 + L-Lysine  (cytosol)
   Genes: SSA_1787

Genes: SSA_1787, SSA_0589, SSA_Gap1, SSA_1085, SSA_2174, SSA_0760, SSA_1193

Subsystem: Lysine biosynthesis